Pathway: Metabolic pathways - Desulfolutivibrio sulfodismutans (part 4 of 6)
KEGG pathway dsd01100
Organism: Desulfolutivibrio sulfodismutans (Prokaryotes > Bacteria > Thermodesulfobacteriota > Desulfolutivibrio)
Derived from the reference map by orthology, which does not show that the pathway is active here.

## Phenylalanine biosynthesis, chorismate => phenylpyruvate => phenylalanine (module M00024, partly present)
(1) Chorismate <=> Prephenate (R01715, EC 5.4.99.5). Catalysed by chorismate mutase / prephenate dehydratase: pheA (GD606_15905); chorismate mutase / prephenate dehydrogenase: GD606_15895.
(2) Prephenate <=> Phenylpyruvate. Prephenate <=> Phenylpyruvate + H2O + CO2 (R01373, EC 4.2.1.51). Catalysed by chorismate mutase / prephenate dehydratase: pheA.
(3) Phenylpyruvate <=> L-Phenylalanine. L-Phenylalanine + 2-Oxoglutarate <=> Phenylpyruvate + L-Glutamate (R00694, EC 2.6.1.1, 2.6.1.9). Catalysed by aspartate aminotransferase: GD606_11975; histidinol-phosphate aminotransferase: hisC, GD606_11775; aspartate aminotransferase: GD606_18220.

## Tyrosine biosynthesis, chorismate => HPP => tyrosine (module M00025, partly present)
(1) Chorismate <=> Prephenate. Reaction R01715 (pheA, GD606_15895), as in step 1 of module M00024.
(2) Prephenate <=> 3-(4-Hydroxyphenyl)pyruvate. Prephenate + NAD+ <=> 3-(4-Hydroxyphenyl)pyruvate + CO2 + NADH + H+ (R01728, EC 1.3.1.12). Catalysed by chorismate mutase / prephenate dehydrogenase: GD606_15895.
(3) 3-(4-Hydroxyphenyl)pyruvate <=> L-Tyrosine. L-Tyrosine + 2-Oxoglutarate <=> 3-(4-Hydroxyphenyl)pyruvate + L-Glutamate (R00734, EC 2.6.1.1, 2.6.1.9). Catalysed by aspartate aminotransferase: GD606_11975; histidinol-phosphate aminotransferase: hisC, GD606_11775; aspartate aminotransferase: GD606_18220.

## Methionine degradation (module M00035, partly present)
(1) L-Methionine <=> S-Adenosyl-L-methionine. Orthophosphate + Diphosphate + S-Adenosyl-L-methionine <=> ATP + L-Methionine + H2O (R00177, EC 2.5.1.6). Catalysed by S-adenosylmethionine synthetase: GD606_12665.
(2) S-Adenosyl-L-methionine <=> S-Adenosyl-L-homocysteine. S-Adenosyl-L-methionine + DNA cytosine <=> S-Adenosyl-L-homocysteine + 5-Methylcytosine in DNA (R04858, EC 2.1.1.37). Catalysed by DNA (cytosine-5)-methyltransferase 1: GD606_02495, dcm (GD606_04230), dcm (GD606_18785).
(3) S-Adenosyl-L-homocysteine <=> L-Homocysteine. S-Adenosyl-L-homocysteine + H2O <=> Adenosine + L-Homocysteine (R00192, EC 3.13.2.1). Catalysed by adenosylhomocysteinase: GD606_12660.
(4) L-Serine + L-Homocysteine <=> L-Cystathionine. Reaction R01290. No gene is listed for this step.

## Adenine ribonucleotide biosynthesis, IMP => ADP,ATP (module M00049, partly present)
(1) IMP <=> N6-(1,2-Dicarboxyethyl)-AMP. GTP + IMP + L-Aspartate <=> GDP + Orthophosphate + N6-(1,2-Dicarboxyethyl)-AMP (R01135, EC 6.3.4.4). Catalysed by adenylosuccinate synthase: GD606_10805.
(2) N6-(1,2-Dicarboxyethyl)-AMP <=> AMP. N6-(1,2-Dicarboxyethyl)-AMP <=> Fumarate + AMP (R01083, EC 4.3.2.2). Catalysed by adenylosuccinate lyase: GD606_13510.
(3) AMP => ADP. Reaction R00127 or R00333. No gene is listed for this step.
(4) ADP <=> ATP. ATP + NDP <=> ADP + Nucleoside triphosphate (R00331, EC 2.7.4.6). Catalysed by nucleoside-diphosphate kinase: GD606_08120.

## C1-unit interconversion, prokaryotes (module M00140, partly present)
(1) Tetrahydrofolate <=> 5,10-Methylenetetrahydrofolate. 5,10-Methylenetetrahydrofolate + Glycine + H2O <=> Tetrahydrofolate + L-Serine (R00945, EC 2.1.2.1). Catalysed by glycine hydroxymethyltransferase: GD606_05700, GD606_16485.
(2) 5,10-Methylenetetrahydrofolate <=> 5,10-Methenyltetrahydrofolate. 5,10-Methylenetetrahydrofolate + NADP+ <=> 5,10-Methenyltetrahydrofolate + NADPH (R01220, EC 1.5.1.5). Catalysed by methylenetetrahydrofolate dehydrogenase (NADP+) / methenyltetrahydrofolate cyclohydrolase: folD (GD606_00365).
(3) 5,10-Methenyltetrahydrofolate <=> 10-Formyltetrahydrofolate. 5,10-Methenyltetrahydrofolate + H2O <=> 10-Formyltetrahydrofolate + H+ (R01655, EC 3.5.4.9). Catalysed by methylenetetrahydrofolate dehydrogenase (NADP+) / methenyltetrahydrofolate cyclohydrolase: folD.
(4) 10-Formyltetrahydrofolate <=> Tetrahydrofolate. Reaction R00943. No gene is listed for this step.

## Pantothenate biosynthesis, valine/L-aspartate => pantothenate (module M00119, partly present)
(1) L-Valine <=> 3-Methyl-2-oxobutanoic acid. Reaction R01214 (GD606_06705), as in step 5 of module M00019.
(2) 3-Methyl-2-oxobutanoic acid <=> 2-Dehydropantoate. 5,10-Methylenetetrahydrofolate + 3-Methyl-2-oxobutanoic acid + H2O <=> Tetrahydrofolate + 2-Dehydropantoate (R01226, EC 2.1.2.11). Catalysed by 3-methyl-2-oxobutanoate hydroxymethyltransferase: panB (GD606_01210).
(3) 2-Dehydropantoate <=> (R)-Pantoate. Reaction R02472. No gene is listed for this step.
(4) New starting compound: L-Aspartate <=> beta-Alanine. Reaction R00489. No gene is listed for this step.
(5) (R)-Pantoate + beta-Alanine <=> Pantothenate. ATP + (R)-Pantoate + beta-Alanine <=> AMP + Diphosphate + Pantothenate (R02473, EC 6.3.2.1). Catalysed by pantoate--beta-alanine ligase: GD606_12670.

## Isoleucine biosynthesis, pyruvate => 2-oxobutanoate (module M00535, partly present)
(1) Pyruvate <=> (R)-2-Methylmalate. Reaction R07399. No gene is listed for this step.
(2) (R)-2-Methylmalate <=> 2-Methylmaleate. (R)-2-Methylmalate <=> 2-Methylmaleate + H2O (R03896, EC 4.2.1.35). Catalysed by 3-isopropylmalate/(R)-2-methylmalate dehydratase large subunit: leuC; 3-isopropylmalate/(R)-2-methylmalate dehydratase small subunit: leuD.
(3) 2-Methylmaleate <=> D-erythro-3-Methylmalate. 2-Methylmaleate + H2O <=> D-erythro-3-Methylmalate (R03898, EC 4.2.1.35). Catalysed by 3-isopropylmalate/(R)-2-methylmalate dehydratase large subunit: leuC; 3-isopropylmalate/(R)-2-methylmalate dehydratase small subunit: leuD.
(4) D-erythro-3-Methylmalate <=> 2-Oxobutanoate. 2-Oxobutanoate + CO2 + NADH + H+ <=> D-erythro-3-Methylmalate + NAD+ (R00994, EC 1.1.1.85). Catalysed by 3-isopropylmalate dehydrogenase: leuB.

## Glycogen biosynthesis, glucose-1P => glycogen/starch (module M00854, partly present)
(1) D-Glucose 1-phosphate <=> UDP-glucose. Reaction R00289 (galU), as in step 3 of module M00549.
(2) UDP-glucose <=> Amylose. Reaction R00292. No gene is listed for this step.
(3) From the substrate of step 1: D-Glucose 1-phosphate <=> ADP-glucose. Reaction R00948. No gene is listed for this step.
(4) ADP-glucose <=> Amylose. ADP-glucose + Amylose <=> ADP + Amylose (R02421, EC 2.4.1.21). Catalysed by starch synthase: glgA (GD606_01660).
(5) Amylose <=> Starch (R02110, EC 2.4.1.18). Catalysed by 1,4-alpha-glucan branching enzyme: glgB (GD606_01665), glgB (GD606_10175).

## Guanine ribonucleotide degradation, GMP => Urate (module M00959, partly present)
(1) GMP <=> Guanosine. GMP + H2O <=> Guanosine + Orthophosphate (R01227, EC 3.1.3.5). Catalysed by 5'/3'-nucleotidase: surE; 5'-nucleotidase / UDP-sugar diphosphatase: GD606_10220.
(2) Guanosine <=> Guanine. Guanosine + Orthophosphate <=> Guanine + alpha-D-Ribose 1-phosphate (R02147, EC 2.4.2.1). Catalysed by purine-nucleoside phosphorylase: GD606_06865; purine-nucleoside/S-methyl-5'-thioadenosine phosphorylase / adenosine deaminase: GD606_02395; purine/pyrimidine-nucleoside phosphorylase: GD606_10180.
(3) Guanine <=> Xanthine. Reaction R01676. No gene is listed for this step.
(4) Xanthine <=> Urate. Reaction R02103 (GD606_07890, GD606_07885), as in step 7 of module M00958.

## Thiamine salvage pathway, HMP/HET => TMP (module M00899, partly present)
(1) 5-(2-Hydroxyethyl)-4-methylthiazole <=> 4-Methyl-5-(2-phosphooxyethyl)thiazole. Reaction R04448. No gene is listed for this step.
(2) New starting compound: 4-Amino-5-hydroxymethyl-2-methylpyrimidine <=> 4-Amino-2-methyl-5-(phosphooxymethyl)pyrimidine. ATP + 4-Amino-5-hydroxymethyl-2-methylpyrimidine <=> ADP + 4-Amino-2-methyl-5-(phosphooxymethyl)pyrimidine (R03471, EC 2.7.1.49). Catalysed by hydroxymethylpyrimidine kinase / phosphomethylpyrimidine kinase / thiamine-phosphate diphosphorylase: thiD.
(3) 4-Amino-2-methyl-5-(phosphooxymethyl)pyrimidine <=> 4-Amino-5-hydroxymethyl-2-methylpyrimidine diphosphate. Reaction R04509 (thiD), as in step 4 of module M00896.
(4) 4-Amino-5-hydroxymethyl-2-methylpyrimidine diphosphate + 4-Methyl-5-(2-phosphooxyethyl)thiazole <=> Thiamin monophosphate. 4-Amino-5-hydroxymethyl-2-methylpyrimidine diphosphate + 4-Methyl-5-(2-phosphooxyethyl)thiazole <=> Diphosphate + Thiamin monophosphate (R03223, EC 2.5.1.3). Catalysed by hydroxymethylpyrimidine kinase / phosphomethylpyrimidine kinase / thiamine-phosphate diphosphorylase: thiD.

## Serine biosynthesis, glycerate-3P => serine (module M00020, partly present)
(1) 3-Phospho-D-glycerate <=> 3-Phosphonooxypyruvate. 3-Phospho-D-glycerate + NAD+ <=> 3-Phosphonooxypyruvate + NADH + H+ (R01513, EC 1.1.1.95). Catalysed by D-3-phosphoglycerate dehydrogenase / 2-oxoglutarate reductase: GD606_16280.
(2) 3-Phosphonooxypyruvate <=> O-Phospho-L-serine. Reaction R04173. No gene is listed for this step.
(3) O-Phospho-L-serine <=> L-Serine. O-Phospho-L-serine + H2O <=> L-Serine + Orthophosphate (R00582, EC 3.1.3.3). Catalysed by phosphoserine phosphatase: serB (GD606_17760).

## Glycogen degradation, glycogen => glucose-6P (module M00855, partly present)
(1) Starch <=> D-Glucose 1-phosphate. Starch + Orthophosphate <=> Amylose + D-Glucose 1-phosphate (R02111, EC 2.4.1.1). Catalysed by glycogen phosphorylase: glgP (GD606_09295), glgP (GD606_11535), glgP (GD606_16425); 4-alpha-glucanotransferase: malQ (GD606_09555).
(2) D-Glucose 1-phosphate <=> D-Glucose 6-phosphate (R08639, EC 5.4.2.2). Catalysed by phosphoglucomutase: pgm; phosphomannomutase / phosphoglucomutase: GD606_13410.

## CDP-Abe biosynthesis, Glc-1P => CDP-Abe (module M01030, partly present)
(1) D-Glucose 1-phosphate <=> CDP-glucose. CTP + D-Glucose 1-phosphate <=> Diphosphate + CDP-glucose (R00956, EC 2.7.7.33). Catalysed by glucose-1-phosphate cytidylyltransferase: rfbF (GD606_19855).
(2) CDP-glucose <=> CDP-4-dehydro-6-deoxy-D-glucose. CDP-glucose <=> CDP-4-dehydro-6-deoxy-D-glucose + H2O (R02426, EC 4.2.1.45). Catalysed by CDP-glucose 4,6-dehydratase: rfbG (GD606_19860).
(3) CDP-4-dehydro-6-deoxy-D-glucose <=> CDP-4-dehydro-3,6-dideoxy-D-glucose. Reaction R03391 or R03392. No gene is listed for this step.
(4) CDP-4-dehydro-3,6-dideoxy-D-glucose <=> CDP-abequose. Reaction R08711. No gene is listed for this step.

## UDP-GalNAcA biosynthesis, UDP-GlcNAc => UDP-GalNAcA (module M01036, partly present)
(1) UDP-N-acetyl-alpha-D-glucosamine <=> UDP-N-acetyl-2-amino-2-deoxy-D-glucuronate. UDP-N-acetyl-alpha-D-glucosamine + 2 NAD+ + H2O <=> UDP-N-acetyl-2-amino-2-deoxy-D-glucuronate + 2 NADH + 2 H+ (R00421, EC 1.1.1.136). Catalysed by UDP-N-acetyl-D-glucosamine/UDP-N-acetyl-D-galactosamine dehydrogenase: GD606_08865.
(2) UDP-N-acetyl-2-amino-2-deoxy-D-glucuronate <=> UDP-N-acetyl-D-galactosaminuronic acid. Reaction R08706. No gene is listed for this step.
(3) From the substrate of step 1: UDP-N-acetyl-alpha-D-glucosamine <=> UDP-N-acetyl-D-galactosamine. Reaction R00418. No gene is listed for this step.
(4) UDP-N-acetyl-D-galactosamine <=> UDP-N-acetyl-D-galactosaminuronic acid. UDP-N-acetyl-D-galactosamine + 2 NAD+ + H2O <=> UDP-N-acetyl-D-galactosaminuronic acid + 2 NADH + 2 H+ (R06894, EC 1.1.1.-). Catalysed by UDP-N-acetyl-D-glucosamine/UDP-N-acetyl-D-galactosamine dehydrogenase: GD606_08865.

## Further reactions
Hexanoyl-CoA <=> trans-Hex-2-enoyl-CoA. Hexanoyl-CoA + FAD <=> trans-Hex-2-enoyl-CoA + FADH2 (R04751, EC 1.3.8.1). Catalysed by butyryl-CoA dehydrogenase: GD606_12855.
Butanoyl-CoA <=> Crotonoyl-CoA. Butanoyl-CoA + FAD <=> FADH2 + Crotonoyl-CoA (R01175, EC 1.3.8.1). Catalysed by butyryl-CoA dehydrogenase: GD606_12855.
Acetaldehyde <=> Acetyl-CoA. Acetaldehyde + CoA + NAD+ <=> Acetyl-CoA + NADH + H+ (R00228, EC 1.2.1.10). Catalysed by acetaldehyde dehydrogenase / alcohol dehydrogenase: adhE (GD606_09045).
2-Oxoglutarate <=> L-Glutamate. L-Glutamate + NADP+ + H2O <=> 2-Oxoglutarate + Ammonia + NADPH + H+ (R00248, EC 1.4.1.13). Catalysed by glutamate synthase (NADPH) large chain: GD606_04805; glutamate synthase (NADPH) small chain: gltA (GD606_12590), GD606_16765.
D-Erythrose 4-phosphate + Glycerone phosphate <=> Sedoheptulose 1,7-bisphosphate. Sedoheptulose 1,7-bisphosphate <=> Glycerone phosphate + D-Erythrose 4-phosphate (R01829, EC 4.1.2.13). Catalysed by fructose-bisphosphate aldolase, class II: GD606_17320; fructose-bisphosphate aldolase, class I: GD606_00255, GD606_13640.
5'-Methylthioadenosine <=> S-Methyl-5-thio-D-ribose 1-phosphate. 5'-Methylthioadenosine + Orthophosphate <=> Adenine + S-Methyl-5-thio-D-ribose 1-phosphate (R01402, EC 2.4.2.28). Catalysed by 5'-methylthioadenosine phosphorylase: mtnP (GD606_07505); purine-nucleoside/S-methyl-5'-thioadenosine phosphorylase / adenosine deaminase: GD606_02395.
S-Methyl-5-thio-D-ribose 1-phosphate <=> S-Methyl-5-thio-D-ribulose 1-phosphate (R04420, EC 5.3.1.23). Catalysed by methylthioribose-1-phosphate isomerase: mtnA (GD606_19510).
trans-Anhydromevalonate 5-phosphate <=> Isopentenyl phosphate. trans-Anhydromevalonate 5-phosphate <=> Isopentenyl phosphate + CO2 (R12895, EC 4.1.1.126). Catalysed by flavin prenyltransferase: GD606_02285.
5-Oxopentanoate <=> Glutarate. 5-Oxopentanoate + NAD+ + H2O <=> Glutarate + NADH + H+ (R02401, EC 1.2.1.20). Catalysed by succinate-semialdehyde dehydrogenase / glutarate-semialdehyde dehydrogenase: GD606_15030.
Delta1-Piperideine-2-carboxylate <=> L-Pipecolate. L-Pipecolate + NADP+ <=> Delta1-Piperideine-2-carboxylate + NADPH + H+ (R02203, EC 1.5.1.1). Catalysed by 1-piperideine-2-carboxylate/1-pyrroline-2-carboxylate reductase [NAD(P)H]: GD606_02995.
L-2-Aminoadipate <=> 2-Oxoadipate. L-2-Aminoadipate + 2-Oxoglutarate <=> 2-Oxoadipate + L-Glutamate (R01939, EC 2.6.1.39). Catalysed by 2-aminoadipate transaminase: GD606_07985.
Lipid A disaccharide <=> 2,3,2'3'-Tetrakis(3-hydroxytetradecanoyl)-D-glucosaminyl-1,6-beta-D-glucosamine 1,4'-bisphosphate. ATP + Lipid A disaccharide <=> ADP + 2,3,2'3'-Tetrakis(3-hydroxytetradecanoyl)-D-glucosaminyl-1,6-beta-D-glucosamine 1,4'-bisphosphate (R04657, EC 2.7.1.130). Catalysed by tetraacyldisaccharide 4'-kinase: GD606_09040.
alpha-D-Glucose 6-phosphate <=> beta-D-Glucose 6-phosphate (R02739, EC 5.3.1.9). Catalysed by glucose-6-phosphate isomerase: GD606_01120.
L-Glutamate <=> L-Glutamyl-tRNA(Glu). tRNA(Glu) + L-Glutamate + ATP <=> L-Glutamyl-tRNA(Glu) + Diphosphate + AMP (R05578, EC 6.1.1.17). Catalysed by glutamyl-tRNA synthetase: gltX (GD606_17295).
Glycolate + Oxygen <=> Glyoxylate + Hydrogen peroxide (R00475, EC 1.1.3.15). Catalysed by glycolate dehydrogenase FAD-linked subunit: GD606_01230, GD606_14265, GD606_16600; glycolate dehydrogenase iron-sulfur subunit: GD606_14080, GD606_16595.
Glyoxylate + L-Glutamate <=> 2-Oxoglutarate + Glycine. Glycine + 2-Oxoglutarate <=> Glyoxylate + L-Glutamate (R00372, EC 2.6.1.-). Catalysed by 2-aminoadipate transaminase: GD606_07985.
Glyoxylate <=> Glycine. L-Alanine + Glyoxylate <=> Pyruvate + Glycine (R00369, EC 2.6.1.-). Catalysed by 2-aminoadipate transaminase: GD606_07985.
Uridine <=> alpha-D-Ribose 1-phosphate. Uridine + Orthophosphate <=> Uracil + alpha-D-Ribose 1-phosphate (R01876, EC 2.4.2.2). Catalysed by purine/pyrimidine-nucleoside phosphorylase: GD606_10180.
L-Tyrosine <=> Iminoglycine. L-Tyrosine + S-Adenosyl-L-methionine + Reduced acceptor <=> Iminoglycine + 4-Cresol + 5'-Deoxyadenosine + L-Methionine + Acceptor (R10246, EC 4.1.99.19). Catalysed by 2-iminoacetate synthase: hydG (GD606_03070).
Demethylmenaquinol <=> Menaquinol. Demethylmenaquinol + S-Adenosyl-L-methionine <=> Menaquinol + S-Adenosyl-L-homocysteine (R09736, EC 2.1.1.163). Catalysed by demethylmenaquinone methyltransferase / 2-methoxy-6-polyprenyl-1,4-benzoquinol methylase: GD606_09725.
4-Hydroxybenzoate + all-trans-Polyprenyl diphosphate <=> 4-Hydroxy-3-polyprenylbenzoate. all-trans-Polyprenyl diphosphate + 4-Hydroxybenzoate <=> 4-Hydroxy-3-polyprenylbenzoate + Diphosphate (R05000, EC 2.5.1.39). Catalysed by 4-hydroxybenzoate polyprenyltransferase: GD606_15760.
4-Hydroxy-3-polyprenylbenzoate <=> 2-Polyprenylphenol. 2-Polyprenylphenol + CO2 <=> 4-Hydroxy-3-polyprenylbenzoate (R04985, EC 4.1.1.98). Catalysed by 4-hydroxy-3-polyprenylbenzoate decarboxylase: GD606_05350; flavin prenyltransferase: GD606_02285.
2-Methoxy-6-all-trans-polyprenyl-1,4-benzoquinol <=> 5-Methoxy-2-methyl-3-(all-trans-polyprenyl)benzene-1,4-diol. S-Adenosyl-L-methionine + 2-Methoxy-6-all-trans-polyprenyl-1,4-benzoquinol <=> S-Adenosyl-L-homocysteine + 5-Methoxy-2-methyl-3-(all-trans-polyprenyl)benzene-1,4-diol (R09737, EC 2.1.1.201). Catalysed by demethylmenaquinone methyltransferase / 2-methoxy-6-polyprenyl-1,4-benzoquinol methylase: GD606_09725.
Phenylacetic acid <=> Phenylacetyl-CoA. ATP + Phenylacetic acid + CoA <=> AMP + Diphosphate + Phenylacetyl-CoA (R02539, EC 6.2.1.30). Catalysed by phenylacetate-CoA ligase: GD606_01400, GD606_09975, GD606_17025.
2-(1,2-Epoxy-1,2-dihydrophenyl)acetyl-CoA <=> 2-Oxepin-2(3H)-ylideneacetyl-CoA (R09837, EC 5.3.3.18). Catalysed by 2-(1,2-epoxy-1,2-dihydrophenyl)acetyl-CoA isomerase: GD606_14040.
3-Oxo-5,6-dehydrosuberyl-CoA <=> 5-Carboxy-2-pentenoyl-CoA. 3-Oxo-5,6-dehydrosuberyl-CoA + CoA <=> 5-Carboxy-2-pentenoyl-CoA + Acetyl-CoA (R09839, EC 2.3.1.223). Catalysed by 2-(1,2-epoxy-1,2-dihydrophenyl)acetyl-CoA isomerase: GD606_14040.
L-Formylkynurenine <=> L-Kynurenine. L-Formylkynurenine + H2O <=> Formate + L-Kynurenine (R01959, EC 3.5.1.9). Catalysed by arylformamidase: GD606_18560.
(Z)-But-2-ene-1,2,3-tricarboxylate <=> (2S,3R)-3-Hydroxybutane-1,2,3-tricarboxylate. (2S,3R)-3-Hydroxybutane-1,2,3-tricarboxylate <=> (Z)-But-2-ene-1,2,3-tricarboxylate + H2O (R04425, EC 4.2.1.99). Catalysed by aconitate hydratase A / 2-methylisocitrate dehydratase: GD606_15190.
L-Leucine <=> 4-Methyl-2-oxopentanoate. L-Leucine + 2-Oxoglutarate <=> 4-Methyl-2-oxopentanoate + L-Glutamate (R01090, EC 2.6.1.42). Catalysed by branched-chain amino acid aminotransferase: GD606_06705.
Oxaloacetate <=> L-Aspartate. L-Aspartate + 2-Oxoglutarate <=> Oxaloacetate + L-Glutamate (R00355, EC 2.6.1.1). Catalysed by aspartate aminotransferase: GD606_11975; aspartate aminotransferase: GD606_18220.
CO2 <=> Formylmethanofuran. Formylmethanofuran + 2 Oxidized ferredoxin + H2O <=> Methanofuran + 2 Reduced ferredoxin + CO2 + 2 H+ (R03015, EC 1.2.7.12). Catalysed by formylmethanofuran dehydrogenase subunit E: GD606_10620, GD606_11360.
Coenzyme M 7-mercaptoheptanoylthreonine-phosphate heterodisulfide <=> Coenzyme B + Coenzyme M. Coenzyme B + Coenzyme M + 2 Oxidized ferredoxin <=> Coenzyme M 7-mercaptoheptanoylthreonine-phosphate heterodisulfide + 2 Reduced ferredoxin + 2 H+ (R11931, EC 1.8.7.3). Catalysed by heterodisulfide reductase subunit A2: GD606_02340, GD606_02915, GD606_06805, GD606_07850, GD606_11685, GD606_11700; heterodisulfide reductase subunit B2: GD606_06815, GD606_11675; heterodisulfide reductase subunit C2: GD606_02350, GD606_06810, GD606_11680.
Coenzyme M 7-mercaptoheptanoylthreonine-phosphate heterodisulfide <=> Coenzyme B + Coenzyme M. Coenzyme B + Coenzyme M + 2 Coenzyme F420 + 2 Reduced ferredoxin + 2 H+ <=> Coenzyme M 7-mercaptoheptanoylthreonine-phosphate heterodisulfide + 2 Reduced coenzyme F420 + 2 Oxidized ferredoxin (R11928, EC 1.8.98.4). Catalysed by heterodisulfide reductase subunit A2: GD606_02340, GD606_02915, GD606_06805, GD606_07850, GD606_11685, GD606_11700; heterodisulfide reductase subunit B2: GD606_06815, GD606_11675; heterodisulfide reductase subunit C2: GD606_02350, GD606_06810, GD606_11680.
Coenzyme M 7-mercaptoheptanoylthreonine-phosphate heterodisulfide <=> Coenzyme B + Coenzyme M. Coenzyme B + Coenzyme M + 2 Reduced ferredoxin + 2 H+ <=> Coenzyme M 7-mercaptoheptanoylthreonine-phosphate heterodisulfide + 2 Oxidized ferredoxin + 2 Hydrogen (R11943, EC 1.8.98.5). Catalysed by heterodisulfide reductase subunit A2: GD606_02340, GD606_02915, GD606_06805, GD606_07850, GD606_11685, GD606_11700; heterodisulfide reductase subunit B2: GD606_06815, GD606_11675; heterodisulfide reductase subunit C2: GD606_02350, GD606_06810, GD606_11680; F420-non-reducing hydrogenase large subunit: GD606_02930; F420-non-reducing hydrogenase iron-sulfur subunit: GD606_00180, GD606_02330, GD606_02920, GD606_07845, GD606_11695; F420-non-reducing hydrogenase small subunit: GD606_02925.
Coenzyme M 7-mercaptoheptanoylthreonine-phosphate heterodisulfide <=> Coenzyme B + Coenzyme M. Coenzyme B + Coenzyme M + 2 Reduced ferredoxin + 2 CO2 + 2 H+ <=> Coenzyme M 7-mercaptoheptanoylthreonine-phosphate heterodisulfide + 2 Oxidized ferredoxin + 2 Formate (R11944, EC 1.8.98.6). Catalysed by heterodisulfide reductase subunit A2: GD606_02340, GD606_02915, GD606_06805, GD606_07850, GD606_11685, GD606_11700; heterodisulfide reductase subunit B2: GD606_06815, GD606_11675; heterodisulfide reductase subunit C2: GD606_02350, GD606_06810, GD606_11680; F420-non-reducing hydrogenase iron-sulfur subunit: GD606_00180, GD606_02330, GD606_02920, GD606_07845, GD606_11695.
Anthraniloyl-CoA <=> 2-Methylquinolin-4-ol. Anthraniloyl-CoA + 2 Malonyl-CoA <=> 2-Methylquinolin-4-ol + 3 CO2 + 3 CoA (R12049, EC 2.3.1.-). Catalysed by acyl carrier protein: GD606_11500, GD606_16475.
Indoleglycerol phosphate <=> Indole. Indoleglycerol phosphate <=> Indole + D-Glyceraldehyde 3-phosphate (R02340, EC 4.2.1.20). Catalysed by tryptophan synthase alpha chain: GD606_15860; tryptophan synthase beta chain: trpB; tryptophan synthase beta chain: GD606_01780.
Nitrogen <=> Ammonia. 16 ATP + Nitrogen + 8 Reduced ferredoxin + 8 H+ + 16 H2O <=> 16 Orthophosphate + 16 ADP + 8 Oxidized ferredoxin + 2 Ammonia + Hydrogen (R05185, EC 1.18.6.1). Catalysed by nitrogenase delta subunit: anfG (GD606_12215); nitrogenase molybdenum-iron protein alpha chain: anfD (GD606_12210), nifD (GD606_19410); nitrogenase iron protein NifH: GD606_12195, nifH (GD606_19425); nitrogenase molybdenum-iron protein beta chain: anfK (GD606_12220), nifK (GD606_19405).
7,8-Dihydroneopterin 3'-triphosphate <=> 6-Carboxy-5,6,7,8-tetrahydropterin. 7,8-Dihydroneopterin 3'-triphosphate + H2O <=> 6-Carboxy-5,6,7,8-tetrahydropterin + Acetaldehyde + Triphosphate (R09959, EC 4.1.2.50). Catalysed by 6-pyruvoyltetrahydropterin/6-carboxytetrahydropterin synthase: queD (GD606_06480).
Acetate <=> Acetyl-CoA. ATP + Acetate + CoA <=> AMP + Diphosphate + Acetyl-CoA (R00235, EC 6.2.1.1). Catalysed by acetyl-CoA synthetase: GD606_02315, acs (GD606_05105), acs (GD606_14710).
CO2 <=> CO. CO + H2O + 2 Oxidized ferredoxin <=> CO2 + 2 Reduced ferredoxin + 2 H+ (R07157, EC 1.2.7.4). Catalysed by anaerobic carbon-monoxide dehydrogenase iron sulfur subunit: GD606_18535; anaerobic carbon-monoxide dehydrogenase catalytic subunit: cooS (GD606_18530).
5,10-Methylenetetrahydrofolate <=> 5-Methyltetrahydrofolate. 5-Methyltetrahydrofolate + NAD+ <=> 5,10-Methylenetetrahydrofolate + NADH + H+ (R07168, EC 1.5.1.54). Catalysed by methylenetetrahydrofolate reductase (NADH): metF (GD606_00610).
O-Phospho-4-hydroxy-L-threonine <=> 2-Amino-3-oxo-4-phosphonooxybutyrate. O-Phospho-4-hydroxy-L-threonine + NAD+ <=> 2-Amino-3-oxo-4-phosphonooxybutyrate + NADH + H+ (R05681, EC 1.1.1.262). Catalysed by 4-hydroxythreonine-4-phosphate dehydrogenase: pdxA (GD606_01670).
2-Amino-3-oxo-4-phosphonooxybutyrate <=> 3-Amino-2-oxopropyl phosphate. 2-Amino-3-oxo-4-phosphonooxybutyrate <=> 3-Amino-2-oxopropyl phosphate + CO2 (R07406, EC 1.1.1.262). Catalysed by 4-hydroxythreonine-4-phosphate dehydrogenase: pdxA.
3-Amino-2-oxopropyl phosphate <=> Pyridoxine phosphate. 3-Amino-2-oxopropyl phosphate + 1-Deoxy-D-xylulose 5-phosphate <=> Pyridoxine phosphate + Orthophosphate + 2 H2O (R05838, EC 2.6.99.2). Catalysed by pyridoxine 5-phosphate synthase: GD606_07435.
Thiamin monophosphate <=> Thiamine. Thiamin monophosphate + H2O <=> Thiamine + Orthophosphate (R02135, EC 3.1.3.1, 3.1.3.100). Catalysed by alkaline phosphatase: GD606_13665; ribosome biogenesis GTPase / thiamine phosphate phosphatase: rsgA (GD606_04720).
2-trans,6-trans-Farnesal <=> Farnesoic acid. 2-trans,6-trans-Farnesal + NAD+ + H2O <=> Farnesoic acid + NADH + H+ (R08146, EC 1.2.1.3). Catalysed by aldehyde dehydrogenase (NAD+): GD606_12240.
Dethiobiotin <=> Biotin. Dethiobiotin + Sulfur donor + 2 S-Adenosyl-L-methionine + 2 e- + 2 H+ <=> Biotin + 2 L-Methionine + 2 5'-Deoxyadenosine (R01078, EC 2.8.1.6). Catalysed by biotin synthase: hydE (GD606_03060), hydE (GD606_11995).
7,8-Dihydroneopterin 3'-triphosphate <=> 6-Pyruvoyltetrahydropterin. 7,8-Dihydroneopterin 3'-triphosphate <=> 6-Pyruvoyltetrahydropterin + Triphosphate (R04286, EC 4.2.3.12). Catalysed by 6-pyruvoyltetrahydropterin/6-carboxytetrahydropterin synthase: queD.
(5-Formylfuran-3-yl)methyl phosphate <=> [5-(Aminomethyl)furan-3-yl]methyl phosphate. (5-Formylfuran-3-yl)methyl phosphate + L-Alanine <=> [5-(Aminomethyl)furan-3-yl]methyl phosphate + Pyruvate (R11038, EC 2.6.1.108). Catalysed by (5-formylfuran-3-yl)methyl phosphate transaminase: GD606_15175.
Ammonia <=> L-Glutamine. ATP + L-Glutamate + Ammonia <=> ADP + Orthophosphate + L-Glutamine (R00253, EC 6.3.1.2). Catalysed by glutamine synthetase: GD606_12320, GD606_17460.
(2R)-O-Phospho-3-sulfolactate <=> (2R)-3-Sulfolactate. (2R)-O-Phospho-3-sulfolactate + H2O <=> (2R)-3-Sulfolactate + Orthophosphate (R05789, EC 3.1.3.71). Catalysed by 2-phosphosulfolactate phosphatase: GD606_14055.
D-Glyceraldehyde <=> D-Glycerate. D-Glyceraldehyde + H2O + Oxidized ferredoxin <=> D-Glycerate + H+ + Reduced ferredoxin (R08571, EC 1.2.7.5). Catalysed by aldehyde:ferredoxin oxidoreductase: GD606_01110, GD606_07240, GD606_14300.
Propanoyl-CoA <=> Propenoyl-CoA. Electron-transferring flavoprotein + Propanoyl-CoA <=> Reduced electron-transferring flavoprotein + Propenoyl-CoA (R04432, EC 1.3.8.1). Catalysed by butyryl-CoA dehydrogenase: GD606_12855.
O-Phospho-L-homoserine <=> L-Threonine. O-Phospho-L-homoserine + H2O <=> L-Threonine + Orthophosphate (R01466, EC 4.2.3.1). Catalysed by threonine synthase: thrC (GD606_03180).
L-Serine <=> Pyruvate. L-Serine <=> Pyruvate + Ammonia (R00220, EC 4.3.1.17). Catalysed by L-serine dehydratase: GD606_16795.
3-Aminopropanal <=> beta-Alanine. 3-Aminopropanal + NAD+ + H2O <=> beta-Alanine + NADH + H+ (R00904, EC 1.2.1.3). Catalysed by aldehyde dehydrogenase (NAD+): GD606_12240.
L-Glutamate + L-Cysteine <=> gamma-L-Glutamyl-L-cysteine. ATP + L-Glutamate + L-Cysteine <=> ADP + Orthophosphate + gamma-L-Glutamyl-L-cysteine (R00894, EC 6.3.2.2). Catalysed by glutamate---cysteine ligase / carboxylate-amine ligase: GD606_04785.
1D-myo-Inositol 3-phosphate <=> myo-Inositol. 1D-myo-Inositol 3-phosphate + H2O <=> myo-Inositol + Orthophosphate (R01187, EC 3.1.3.25). Catalysed by myo-inositol-1(or 4)-monophosphatase: GD606_03740.
L-Arginine <=> Agmatine. L-Arginine <=> Agmatine + CO2 (R00566, EC 4.1.1.19). Catalysed by arginine decarboxylase: GD606_00640.
N4-Acetylaminobutanal <=> 4-Acetamidobutanoate. N4-Acetylaminobutanal + NAD+ + H2O <=> 4-Acetamidobutanoate + NADH + H+ (R05050, EC 1.2.1.3). Catalysed by aldehyde dehydrogenase (NAD+): GD606_12240.
(S)-Malate <=> Pyruvate + CO2. (S)-Malate + NADP+ <=> Pyruvate + CO2 + NADPH + H+ (R00216, EC 1.1.1.40). Catalysed by malate dehydrogenase (oxaloacetate-decarboxylating)(NADP+): GD606_01155.
1-Acyl-sn-glycerol 3-phosphate <=> Phosphatidate. Phosphatidate + CoA <=> 1-Acyl-sn-glycerol 3-phosphate + Acyl-CoA (R02241, EC 2.3.1.51). Catalysed by 1-acyl-sn-glycerol-3-phosphate acyltransferase: GD606_07995.
2,5-Dioxopentanoate <=> 2-Oxoglutarate. 2,5-Dioxopentanoate + NADP+ + H2O <=> 2-Oxoglutarate + NADPH + H+ (R00264, EC 1.2.1.3). Catalysed by aldehyde dehydrogenase (NAD+): GD606_12240.
(S)-1-Pyrroline-5-carboxylate <=> L-Proline. L-Proline + NAD+ <=> (S)-1-Pyrroline-5-carboxylate + NADH + H+ (R01248, EC 1.5.1.2). Catalysed by pyrroline-5-carboxylate reductase: proC.
Sedoheptulose 7-phosphate <=> D-glycero-alpha-D-manno-Heptose 7-phosphate (R09769, EC 5.3.1.28). Catalysed by D-sedoheptulose 7-phosphate isomerase: GD606_17190.
Succinate semialdehyde <=> Succinate. Succinate semialdehyde + NAD+ + H2O <=> Succinate + NADH + H+ (R00713, EC 1.2.1.16). Catalysed by succinate-semialdehyde dehydrogenase / glutarate-semialdehyde dehydrogenase: GD606_15030.
Succinate semialdehyde <=> Succinate. Succinate semialdehyde + NADP+ + H2O <=> Succinate + NADPH + H+ (R00714, EC 1.2.1.16, 1.2.1.79). Catalysed by succinate-semialdehyde dehydrogenase / glutarate-semialdehyde dehydrogenase: GD606_15030.
L-Arogenate <=> L-Phenylalanine. L-Arogenate <=> L-Phenylalanine + H2O + CO2 (R00691, EC 4.2.1.51). Catalysed by chorismate mutase / prephenate dehydratase: pheA.
Nitrite <=> Ammonia. Ammonia + 2 H2O + 6 Ferricytochrome c <=> Nitrite + 6 Ferrocytochrome c + 6 H+ (R05712, EC 1.7.2.2). Catalysed by nitrite reductase (cytochrome c-552): GD606_17050; cytochrome c nitrite reductase small subunit: nrfH (GD606_17055).
UDP-glucuronate <=> UDP-D-galacturonate (R01385, EC 5.1.3.6). Catalysed by UDP-glucuronate 4-epimerase: GD606_12960.
UDP-alpha-D-galactose <=> UDP-alpha-D-galactofuranose (R00505, EC 5.4.99.9). Catalysed by UDP-galactopyranose mutase: GD606_07580.
Hexadecanoic acid <=> Palmitoyl-CoA. ATP + Hexadecanoic acid + CoA <=> AMP + Palmitoyl-CoA + Diphosphate (R01280, EC 6.2.1.3). Catalysed by long-chain-fatty-acid---CoA ligase: GD606_07400, GD606_09680, GD606_11280.
Ubiquinone + NADH + H+ => Ubiquinol + NAD+. Ubiquinone + NADH + H+ + 4 H+ <=> Ubiquinol + NAD+ + 4 H+ (R11945, EC 7.1.1.2). Catalysed by NADH-quinone oxidoreductase subunit A: GD606_10635; NADH-quinone oxidoreductase subunit B: GD606_10640; NADH-quinone oxidoreductase subunit D: GD606_10650; NADH-quinone oxidoreductase subunit H: nuoH (GD606_10655); NADH-quinone oxidoreductase subunit I: GD606_10660; NADH-quinone oxidoreductase subunit J: GD606_10500; NADH-quinone oxidoreductase subunit K: nuoK (GD606_10505); NADH-quinone oxidoreductase subunit M: GD606_10525; NADH-quinone oxidoreductase subunit N: nuoN (GD606_10530).
D-Ribose 5-phosphate <=> 5-Phospho-alpha-D-ribose 1-diphosphate. ATP + D-Ribose 5-phosphate <=> AMP + 5-Phospho-alpha-D-ribose 1-diphosphate (R01049, EC 2.7.6.1). Catalysed by ribose-phosphate pyrophosphokinase: prs (GD606_05160).
2-Oxoadipate <=> Glutaryl-CoA. 2-Oxoadipate + CoA + NAD+ <=> Glutaryl-CoA + CO2 + NADH + H+ (R01933, EC 1.2.1.-). Catalysed by dihydrolipoyl dehydrogenase: GD606_05680.
